One subsystem of Staphylococcus_aureus_subsp._aureus_N315_SEED_model (yw595/SEED), a genome-scale metabolic model of Staphylococcus aureus subsp. aureus N315: 7 reactions and 7 genes.

1. Phosphoenolpyruvate:D-erythrose-4-phosphate, EC 4.1.2.15
   H2O + Phosphoenolpyruvate + D-Erythrose4-phosphate -> Phosphate + H+ + DAHP  (cytosol)
   Genes: peg.1609

2. 2-Dehydro-3-deoxy-D-arabino-heptonate 7-phosphate phosphate-lyase, EC 4.2.3.4
   DAHP -> Phosphate + H+ + 5-Dehydroquinate  (cytosol)
   Genes: peg.1341

3. 3-Dehydroquinate hydro-lyase, EC 4.2.1.10
   5-Dehydroquinate -> H2O + 3-Dehydroshikimate  (cytosol)
   Genes: peg.776

4. Shikimate:NADP+ 5-oxidoreductase, EC 1.1.1.282
   NADP + Shikimate <-> NADPH + H+ + 3-Dehydroshikimate  (cytosol)
   Genes: peg.1471

5. ATP:shikimate 3-phosphotransferase, EC 2.7.1.71
   ATP + Shikimate <-> ADP + 3-phosphoshikimate  (cytosol)
   Genes: peg.1413

6. Phosphoenolpyruvate:3-phosphoshikimate, EC 2.5.1.19
   Phosphoenolpyruvate + 3-phosphoshikimate <-> Phosphate + H+ + 5-O--1-Carboxyvinyl-3-phosphoshikimate  (cytosol)
   Genes: peg.1340

7. 5-O-(1-Carboxyvinyl)-3-phosphoshikimate phosphate-lyase, EC 4.2.3.5
   5-O--1-Carboxyvinyl-3-phosphoshikimate -> Phosphate + H+ + Chorismate  (cytosol)
   Genes: peg.1342

Genes: peg.1340, peg.1341, peg.1609, peg.1413, peg.1471, peg.776, peg.1342

Subsystem: Common Pathway For Synthesis of Aromatic Compounds (DAHP synthase to chorismate)